One subsystem of 1950444.0 (lanl/friendlyNets), a genome-scale metabolic model of Bacteroidales bacterium UBA2295: 6 reactions and 7 genes.
The model file names no subsystems; reactions are grouped by the subsystem or pathway that their identifiers have in BiGG, VMH, KEGG or MetaCyc, so a group may be only a fragment of its pathway.

1. Undecaprenyl-diphospho-N-acetylmuramoyl-(N-acetylglucosamine)-L-alanyl-gamma-D-glutamyl-L-lysyl-D-alanyl-D-alanine:ammonia ligase (ADP-forming), EC 6.3.5.-
   Undecaprenyl-diphospho-N-acetylmuramoyl-(N-acetylglucosamine)-L-alanyl-gamma-D-glutamyl-L-lysyl-D-alanyl-D-alanine + ATP + NH3 -> Undecaprenyl-diphospho-N-acetylmuramoyl-(N-acetylglucosamine)-L-alanyl-D-isoglutaminyl-L-lysyl-D-alanyl-D-alanine + ADP + Phosphate + H+  (cytosol)
   Genes: MDA3823740.1

2. UDP-N-acetylmuramoyl-L-alanyl-D-glutamyl-L-lysine:alanyl-D-alanine, EC 6.3.2.10
   Ala-Ala + UDP-N-acetylmuramoyl-L-alanyl-gamma-D-glutamyl-L-lysine + ATP -> ADP + Phosphate + H+ + UDPMurAc(oyl-L-Ala-D-gamma-Glu-L-Lys-D-Ala-D-Ala)  (cytosol)
   Genes: MDA3823062.1 or MDA3821583.1 or MDA3823487.1

3. UDPMurAc(oyl-L-Ala-D-gamma-Glu-L-Lys-D-Ala-D-Ala):undecaprenyl-phosphate phospho-N-acetylmuramoyl-pentapeptide-transferase, EC 2.7.8.13
   Undecaprenylphosphate + UDPMurAc(oyl-L-Ala-D-gamma-Glu-L-Lys-D-Ala-D-Ala) <-> MurAc(oyl-L-Ala-D-gamma-Glu-L-Lys-D-Ala-D-Ala)-diphospho- undecaprenol + UMP  (cytosol)
   Genes: MDA3821582.1 or MDA3823564.1

4. UDP-N-acetylmuramoyl-L-alanyl-gamma-D-glutamyl-meso-2,6-diaminopimeloyl-D-alanyl-D-alanine:undecaprenyl-phosphate phospho-N-acetylmuramoyl-pentapeptide-transferase, EC 2.7.8.13
   UDP-N-acetylmuramoyl-L-alanyl-D-glutamyl-6-carboxy-L-lysyl-D-alanyl- D-alanine + Undecaprenylphosphate <-> Undecaprenyl-diphospho-N-acetylmuramoyl-L-alanyl-D-glutamyl-meso-2-6-diaminopimeloyl-D-alanyl-D-alanine + UMP  (cytosol)
   Genes: MDA3821582.1 or MDA3823564.1

5. UDP-N-acetyl-D-glucosamine:undecaprenyl-diphospho-N-acetylmuramoyl-L-alanyl-gamma-D-glutamyl-meso-2,6-diaminopimeloyl-D-alanyl-D-alanine 4-beta-N-acetylglucosaminlytransferase, EC 2.4.1.227
   UDP-N-acetylglucosamine + Undecaprenyl-diphospho-N-acetylmuramoyl-L-alanyl-D-glutamyl-meso-2-6-diaminopimeloyl-D-alanyl-D-alanine -> UDP + Undecaprenyl-diphospho-N-acetylmuramoyl--N-acetylglucosamine-L-ala-D-glu-meso-2-6-diaminopimeloyl-D-ala-D-ala  (cytosol)

6. Undecaprenyl-diphosphate phosphohydrolase, EC 3.6.1.27
   H2O + Bactoprenyl diphosphate -> Phosphate + 2 H+ + Undecaprenylphosphate  (cytosol)
   Genes: MDA3822940.1

Subsystem: Peptidoglycan biosynthesis